AGORA2 Klebsiella pneumoniae subsp pneumoniae KPNIH5: Transport
Organism: Klebsiella pneumoniae subsp pneumoniae KPNIH5
8 reactions.
Reactions are grouped by the subsystem they have in other AGORA2 strains.

reaction | equation | compartment | EC | gene rule | PMID
5ASAabcpp: 5-aminosalicylic acid ABC transporter, periplasmatic | 5-Aminosalicylic Acid (Mesalamine) [periplasm] + ATP [cytoplasm] + H2O [cytoplasm] → 5-Aminosalicylic Acid (Mesalamine) [cytoplasm] + ADP [cytoplasm] + H+ [cytoplasm] + phosphate [cytoplasm] | several | - | - | -
AC5ASAabcpp: N-Acetyl-5-Aminosalicylic Acid ABC transporter, periplasmatic | N-Acetyl-5-Aminosalicylic Acid [cytoplasm] + ATP [cytoplasm] + H2O [cytoplasm] → N-Acetyl-5-Aminosalicylic Acid [periplasm] + ADP [cytoplasm] + H+ [cytoplasm] + phosphate [cytoplasm] | several | - | - | -
ACISNZDabcpp: N-Acetylisoniazid ABC transporter, periplasmatic | N-Acetylisoniazid [cytoplasm] + ATP [cytoplasm] + H2O [cytoplasm] → N-Acetylisoniazid [periplasm] + ADP [cytoplasm] + H+ [cytoplasm] + phosphate [cytoplasm] | several | - | - | -
BZtpp: Benzoate Transport (Diffusion), periplasmatic | benzoate [periplasm] ⇌ benzoate [cytoplasm] | several | - | - | -
ISNZDabcpp: Isoniazid ABC transporter, periplasmatic | ATP [cytoplasm] + H2O [cytoplasm] + Isoniazid [periplasm] → ADP [cytoplasm] + H+ [cytoplasm] + Isoniazid [cytoplasm] + phosphate [cytoplasm] | several | - | - | -
MUCLtex: Mucolactone diffusion extracellular to periplasm | mucolactone [extracellular] ⇌ mucolactone [periplasm] | several | - | - | -
MUCLt2rpp: Mucolactone transport in via proton symport reversible periplasmatic | H+ [periplasm] + mucolactone [periplasm] ⇌ H+ [cytoplasm] + mucolactone [cytoplasm] | several | - | - | -
TMAOt2rpp: Trimethylamine N-oxide transport via proton symport, reversible, periplasmatic | H+ [periplasm] + Trimethylamine N-oxide [periplasm] ⇌ H+ [cytoplasm] + Trimethylamine N-oxide [cytoplasm] | several | - | - | -